M13_S155.asm1 (Gibbons-Lab/2023_cdiff_venturelli): Lipid Metabolism
Organism: an organism or community that the file does not name
5 reactions and 2 genes.
The model file names no subsystems; reactions are grouped by the subsystem or pathway that their identifiers have in BiGG, VMH, KEGG or MetaCyc, so a group may be only a fragment of its pathway.

1. Glycerophosphodiester phosphodiesterase (Glycerophosphocholine) (GPDDA1_1)
   Sn-Glycero-3-phosphocholine + H2O -> Choline + Glycerol 3-phosphate + H+  (extracellular space)
   Genes: M13_S155_k141_7_174

2. Glycerophosphodiester phosphodiesterase (Glycerophosphoethanolamine) (GPDDA2_1)
   Glycerophosphoglycerol + H2O -> Glycerol 3-phosphate + Glycerol + H+  (extracellular space)
   Genes: M13_S155_k141_7_174

3. Glycerophosphodiester phosphodiesterase (Glycerophosphoserine) (GPDDA3_1)
   Glycerophosphoserine + H2O -> Glycerol 3-phosphate + H+ + L-Serine  (extracellular space)
   Genes: M13_S155_k141_7_174

4. Glycerophosphodiester phosphodiesterase (Glycerophosphoglycerol) (GPDDA4_1)
   Glycerophosphoglycerol [extracellular space] + H2O [cytosol] -> Glycerol 3-phosphate [cytosol] + Glycerol [cytosol] + H+ [cytosol]
   Genes: M13_S155_k141_7_174

5. NAD diphosphatase, peroxisomal (NADDPp_1)
   H2O + Nicotinamide adenine dinucleotide <-> AMP + NMN + 2 H+  (cytosol)
   Genes: M13_S155_k141_53_136